beta-Lactam resistance - Rippkaea orientalis PCC 8802
KEGG pathway cyh01501
Organism: Rippkaea orientalis PCC 8802 (Prokaryotes > Bacteria > Cyanobacteriota > Rippkaea)
Genes are placed on KEGG's reference pathway by orthology. The organism may not use every step.
Class: Human Diseases > Drug resistance: antimicrobial

[Interactions and regulation (reference wiring, genes placed by orthology)]
* Cyan8802_1634 [penP] inhibits beta-Lactam antibiotics.
* beta-Lactam antibiotics inhibits Cyan8802_1371 [mrcA], Cyan8802_0568 [mrdA] and Cyan8802_1199 [ftsI].
* beta-Lactam antibiotics indirectly activates Cyan8802_1645 [ampG].

[Genes]
* Cyan8802_1645: AmpG protein [K08218]
* Cyan8802_1634: beta-lactamase [K17836; EC 3.5.2.6]
* Cyan8802_1371: penicillin-binding protein, 1A family [K05366; EC 2.4.99.28, 3.4.16.4]
* Cyan8802_0568: penicillin-binding protein 2 [K05515; EC 3.4.16.4]
* Cyan8802_1199: Peptidoglycan glycosyltransferase [K03587; EC 3.4.16.4]
